One subsystem of AGORA2 Escherichia coli 2 4168, a genome-scale metabolic model of Escherichia coli 2 4168, version 2.01: 18 reactions and 27 genes.

1. 5-Hydroxy-L-Tryptophan Decarboxy-Lyase, EC 4.1.1.28
   5-hydroxy-L-tryptophan + H+ -> CO2 + Serotonin  (cytosol)
   Genes: EC24168_RS19845 or WP_001005586.1

2. 5-Hydroxykynurenamine Decarboxy-Lyase, EC 4.1.1.28
   5-hydroxykynurenine + H+ -> 5-Hydroxykynurenamine + CO2  (cytosol)
   Genes: WP_001005586.1 or EC24168_RS19845

3. Acetyl Coenzyme A C-Acetyltransferase, EC 2.3.1.9
   2 Acetyl-CoA <-> Acetoacetyl-CoA + CoA  (cytosol)
   Genes: (EC24168_RS08320 or EC24168_RS15635 or WP_000531952.1 or EC24168_RS16225 or WP_000438726.1) or (EC24168_RS15635 or EC24168_RS16225 or EC24168_RS13290 or WP_000786547.1 or WP_000656030.1 or EC24168_RS08320)

4. anthranilate synthase, EC 4.1.3.27
   chorismate + L-glutamine -> anthranilate + L-glutamate + H+ + Pyruvate  (cytosol)
   Genes: 869690.4.4475_2_5.peg or 869690.4.4476_1.peg

5. anthranilate phosphoribosyltransferase, EC 2.4.2.18
   anthranilate + 5-Phospho-alpha-D-ribose 1-diphosphate -> Diphosphate + N-(5-Phospho-D-ribosyl)anthranilate  (cytosol)
   Genes: 869690.4.4475_2_5.peg

6. phosphoribosylanthranilate isomerase, EC 5.3.1.24
   N-(5-Phospho-D-ribosyl)anthranilate <-> 1-(2-Carboxyphenylamino)-1-deoxy-D-ribulose 5-phosphate  (cytosol)
   Genes: 869690.4.4474_9_6.peg

7. indole-3-glycerol-phosphate synthase, EC 4.1.1.48
   1-(2-Carboxyphenylamino)-1-deoxy-D-ribulose 5-phosphate + H+ -> C-(3-Indolyl)-glycerol 3-phosphate + CO2 + H2O  (cytosol)
   Genes: 869690.4.4474_9_6.peg

8. tryptophan synthase (indoleglycerol phosphate), EC 4.2.1.20
   C-(3-Indolyl)-glycerol 3-phosphate + L-serine -> Glyceraldehyde 3-phosphate + H2O + L-tryptophan  (cytosol)
   Genes: 869690.4.4472_10.peg or 869690.4.4473_11.peg

9. (1S,2R)-1-C-(indol-3-yl)glycerol 3-phosphate, EC 4.2.1.20
   C-(3-Indolyl)-glycerol 3-phosphate <-> Glyceraldehyde 3-phosphate + Indole  (cytosol)
   Genes: (EC24168_RS00790 and EC24168_RS00795) or EC24168_RS21010

10. tryptophan synthase (indole), EC 4.2.1.122, 4.2.1.20
   Indole + L-serine -> H2O + L-tryptophan  (cytosol)
   Genes: (EC24168_RS00795 and EC24168_RS00790) or EC24168_RS21010

11. L-Tryptophan Decarboxy-Lyase, EC 4.1.1.28
   H+ + L-tryptophan -> CO2 + Tryptamine  (cytosol)
   Genes: WP_001005586.1 or EC24168_RS19845

12. Tryptophan 2-monooxygenase, EC 1.13.12.3
   O2 + L-tryptophan -> CO2 + H2O + Indole-3-acetamide  (cytosol)

13. Tryptophanase (L-tryptophan) irreversible
   H2O + L-tryptophan -> Indole + Ammonium + Pyruvate  (cytosol)

14. anthranilate synthase 2, EC 4.1.3.27
   chorismate + Ammonium -> anthranilate + H2O + H+ + Pyruvate  (cytosol)
   Genes: (EC24168_RS00775 and EC24168_RS00780) or (EC24168_RS21180 or WP_000052206.1)

15. 5-(2-Formylethyl)-4,6-dihydroxypicolinate: NADP+ Oxidoreductase
   5-(beta-Formylethyl)-4,6-dihydroxypicolinate + H2O + NADP+ <-> 5-(beta-Carboxyethyl)-4,6-dihydroxypicolinate + 2 H+ + NADPH  (cytosol)
   Genes: EC24168_RS10380 or WP_000799956.1

16. 5-(2-Formylethyl)-4,6-dihydroxypicolinate: NAD+ Oxidoreductase
   5-(beta-Formylethyl)-4,6-dihydroxypicolinate + H2O + NAD+ <-> 5-(beta-Carboxyethyl)-4,6-dihydroxypicolinate + 2 H+ + NADH  (cytosol)
   Genes: EC24168_RS10380 or WP_000799956.1

17. Catalase, EC 1.11.1.6
   2 3-hydroxyanthranilate + 4 O2 -> Cinnavalininate + 2 Hydrogen peroxide + 4 H+ + 2 superoxide  (cytosol)
   Genes: EC24168_RS18635 or EC24168_RS19910

18. Picolinic Acid Decarboxylase, EC 4.1.1.45
   cis,cis-2-amino-3-(3-oxoprop-1-enyl)but-2-enedioate + H+ -> 2-aminomuconate 6-semialdehyde(1-) + CO2  (cytosol)
   Genes: WP_001265681.1

Genes: EC24168_RS19845, WP_001005586.1, EC24168_RS08320, EC24168_RS15635, WP_000531952.1, EC24168_RS16225, WP_000438726.1, EC24168_RS13290, WP_000786547.1, WP_000656030.1, 869690.4.4475_2_5.peg, 869690.4.4476_1.peg, EC24168_RS00775, EC24168_RS00780, EC24168_RS21180, WP_000052206.1, EC24168_RS10380, WP_000799956.1, EC24168_RS18635, EC24168_RS19910, 869690.4.4474_9_6.peg, WP_001265681.1, 869690.4.4472_10.peg, 869690.4.4473_11.peg, EC24168_RS00795, EC24168_RS00790, EC24168_RS21010

Subsystem: Tryptophan metabolism